One subsystem of Path2Models BMID000000140672, a genome-scale metabolic model of Truepera radiovictrix (strain DSM 17093 / CIP 108686 / LMG 22925 / RQ-24): 1 reaction and 3 genes.
The model assigns no subsystems; reactions are grouped by the KEGG pathway of their KEGG reaction, so a group may be only a fragment of its pathway. Arrows are two-way because the pipeline did not curate directions.

reaction | equation | compartment | EC | gene rule | PMID
(1S,2R)-1-C-(indol-3-yl)glycerol 3-phosphate D-glyceraldehyde-3-phosphate-lyase | indole + D-glyceraldehyde 3-phosphate <=> (1S,2R)-1-C-(indol-3-yl)glycerol 3-phosphate(2-) | intracellular | 4.1.2.8, 4.2.1.20 | Trad_2330 or MetaCyc_GH4M_2369_MONOMER or MetaCyc_GH4M_2370_MONOMER | -

Genes: Trad_2330, MetaCyc_GH4M_2369_MONOMER, MetaCyc_GH4M_2370_MONOMER

Subsystem: Benzoxazinoid biosynthesis